Valine, leucine and isoleucine biosynthesis in an organism or community that the file does not name
Subsystem of Oscillatoria_nigro-viridis_PCC_7112_net_KBase_model (jackmeersman/ComputationalBiologyResearch), a genome-scale metabolic model of an organism or community that the file does not name. It holds 11 reactions and 9 genes.
The model file names no subsystems; reactions are grouped by the subsystem or pathway that their identifiers have in BiGG, VMH, KEGG or MetaCyc, so a group may be only a fragment of its pathway.

1. (S)-2-Aceto-2-hydroxybutanoate:NADP+ oxidoreductase (isomerizing) (rxn03436_c0), EC 1.1.1.86, 5.4.99.3
   2-Aceto-2-hydroxybutanoate <=> (R)-3-Hydroxy-3-methyl-2-oxopentanoate  (cytosol_0)
   Genes: ((kb|g.26006.CDS.2353)) or ((kb|g.26006.CDS.2353))

2. 2 3 Dihydroxy 3 methylpentanoate NADP oxidoreductase isomerizing (rxn03435_c0), EC 1.1.1.86
   NADP + 2,3-Dihydroxy-3-methylvalerate <=> NADPH + H+ + (R)-3-Hydroxy-3-methyl-2-oxopentanoate  (cytosol_0)
   Genes: ((kb|g.26006.CDS.2353)) or ((kb|g.26006.CDS.2353))

3. L-Valine:pyruvate aminotransferase (rxn00904_c0), EC 2.6.1.66
   Pyruvate + L-Valine <=> L-Alanine + 3-Methyl-2-oxobutanoate  (cytosol_0)
   Genes: kb|g.26006.CDS.4928

4. acetyl CoA 3 methyl 2 oxobutanoate C acetyltransferase thioester hydrolysing carboxymethyl forming (rxn00902_c0), EC 2.3.3.13, 4.1.3.12
   H2O + Acetyl-CoA + 3-Methyl-2-oxobutanoate => CoA + H+ + 2-Isopropylmalate  (cytosol_0)
   Genes: kb|g.26006.CDS.785

5. 2-Isopropylmalate hydro-lyase (rxn02789_c0), EC 4.2.1.33
   2-Isopropylmalate <=> H2O + 2-Isopropylmaleate  (cytosol_0)
   Genes: ((kb|g.26006.CDS.6221)) or ((kb|g.26006.CDS.4943)) or ((kb|g.26006.CDS.6221) and (kb|g.26006.CDS.4943))

6. 3-Isopropylmalate hydro-lyase (rxn02811_c0), EC 4.2.1.33
   3-Isopropylmalate <=> H2O + 2-Isopropylmaleate  (cytosol_0)
   Genes: ((kb|g.26006.CDS.6221)) or ((kb|g.26006.CDS.4943)) or ((kb|g.26006.CDS.4943) and (kb|g.26006.CDS.6221))

7. 3-Isopropylmalate:NAD+ oxidoreductase (rxn03062_c0), EC 1.1.1.85
   NAD + 3-Isopropylmalate <=> NADH + H+ + 2-isopropyl-3-oxosuccinate  (cytosol_0)
   Genes: ((kb|g.26006.CDS.2650 or kb|g.26006.CDS.2768 or kb|g.26006.CDS.2615)) or ((kb|g.26006.CDS.2615 or kb|g.26006.CDS.2650 or kb|g.26006.CDS.2768))

8. 2-Oxo-4-methyl-3-carboxypentanoate decarboxylation (rxn01208_c0)
   H+ + 2-isopropyl-3-oxosuccinate => CO2 + 4MOP  (cytosol_0)
   Genes: kb|g.26006.CDS.2768 or kb|g.26006.CDS.2650 or kb|g.26006.CDS.2615

9. 2 3 Dihydroxy 3 methylpentanoate hydro lyase (rxn03437_c0), EC 4.2.1.9
   2,3-Dihydroxy-3-methylvalerate => H2O + 3MOP  (cytosol_0)
   Genes: kb|g.26006.CDS.7290

10. 2R 3S 3 methylmalate NAD oxidoreductase (rxn00735_c0), EC 1.1.1.85
   NADH + CO2 + 2-Oxobutyrate <=> NAD + D-erythro-3-Methylmalate  (cytosol_0)
   Genes: kb|g.26006.CDS.2615 or kb|g.26006.CDS.2650 or kb|g.26006.CDS.2768

11. 2 3 Dihydroxy 3 methylbutanoate NADP oxidoreductase isomerizing (rxn03068_c0), EC 1.1.1.86
   NADP + 2,3-Dihydroxy-isovalerate <=> NADPH + H+ + 2-Oxo-3-hydroxyisovalerate  (cytosol_0)
   Genes: ((kb|g.26006.CDS.2353)) or ((kb|g.26006.CDS.2353))

Genes: kb|g.26006.CDS.785, kb|g.26006.CDS.2353, kb|g.26006.CDS.4928, kb|g.26006.CDS.6221, kb|g.26006.CDS.4943, kb|g.26006.CDS.2650, kb|g.26006.CDS.2768, kb|g.26006.CDS.2615, kb|g.26006.CDS.7290